A KEGG organism pathway
Organism: Methanosarcina siciliae HI350 (Prokaryotes > Archaea > Methanobacteriota > Methanosarcina)
The steps and any description are KEGG's general ones. This genome's genes are matched to them by orthology.

## Reactions
L-Tyrosine <=> 3-(4-Hydroxyphenyl)pyruvate. L-Tyrosine + 2-Oxoglutarate <=> 3-(4-Hydroxyphenyl)pyruvate + L-Glutamate (R00734, EC 2.6.1.1, 2.6.1.9). Catalysed by aspartate aminotransferase: MSSIH_1567, MSSIH_1747; histidinol-phosphate aminotransferase: MSSIH_0086.
Prephenate => 3-(4-Hydroxyphenyl)pyruvate. Prephenate + NAD+ <=> 3-(4-Hydroxyphenyl)pyruvate + CO2 + NADH + H+ (R01728, EC 1.3.1.12). Catalysed by prephenate dehydrogenase: MSSIH_0051.

Name of this pathway: Novobiocin biosynthesis - Methanosarcina siciliae HI350
KEGG pathway msz00401
Class: Metabolism > Biosynthesis of other secondary metabolites
